One subsystem of Path2Models BMID000000141484, a genome-scale metabolic model of Sulfolobus acidocaldarius (strain ATCC 33909 / DSM 639 / JCM 8929 / NBRC 15157 / NCIMB 11770): 1 reaction and 2 genes.
The model assigns no subsystems; reactions are grouped by the KEGG pathway of their KEGG reaction, so a group may be only a fragment of its pathway. Arrows are two-way because the pipeline did not curate directions.

1. (5-Glutamyl)-peptide:amino-acid 5-glutamyltransferase, EC 2.3.2.2
   H(+) + an L-amino acid + leukotriene C4 ⇌ 5-L-glutamyl amino acid + leukotriene D4  (intracellular)
   Genes: SACI_RS02070 [Saci_0425] or MetaCyc_GH9J_422_MONOMER

Subsystem: Arachidonic acid metabolism